Pantothenate and CoA biosynthesis - Agaricus bisporus var. bisporus H97
KEGG pathway abv00770
Organism: Agaricus bisporus var. bisporus H97 (Eukaryotes > Fungi > Basidiomycetes > Agaricomycetes)
Genes are placed on KEGG's reference pathway by orthology. The organism may not use every step.
Class: Metabolism > Metabolism of cofactors and vitamins

## Coenzyme A biosynthesis, pantothenate => CoA (module M00120, partly present)
(1) Pantothenate => D-4'-Phosphopantothenate. ATP + Pantothenate <=> ADP + D-4'-Phosphopantothenate (R03018, EC 2.7.1.33). Catalysed by type II pantothenate kinase: AGABI2DRAFT_197040 (AGABI2DRAFT197040).
(2) D-4'-Phosphopantothenate => (R)-4'-Phosphopantothenoyl-L-cysteine. ATP + D-4'-Phosphopantothenate + L-Cysteine <=> AMP + Diphosphate + (R)-4'-Phosphopantothenoyl-L-cysteine (R04230, EC 6.3.2.51). Catalysed by phosphopantothenate---cysteine ligase (ATP): AGABI2DRAFT_194249 (AGABI2DRAFT194249).
(3) (R)-4'-Phosphopantothenoyl-L-cysteine => Pantetheine 4'-phosphate. (R)-4'-Phosphopantothenoyl-L-cysteine <=> Pantetheine 4'-phosphate + CO2 (R03269, EC 4.1.1.36). Catalysed by phosphopantothenoylcysteine decarboxylase: AGABI2DRAFT_179248 (AGABI2DRAFT179248).
(4) Pantetheine 4'-phosphate <=> Dephospho-CoA. Reaction R03035. No gene is listed for this step.
(5) Dephospho-CoA => CoA. ATP + Dephospho-CoA <=> ADP + CoA (R00130, EC 2.7.1.24). Catalysed by dephospho-CoA kinase: AGABI2DRAFT_190158 (AGABI2DRAFT190158).

## Pantothenate biosynthesis, valine/L-aspartate => pantothenate (module M00119, partly present)
(1) L-Valine <=> 3-Methyl-2-oxobutanoic acid. L-Valine + 2-Oxoglutarate <=> 3-Methyl-2-oxobutanoic acid + L-Glutamate (R01214, EC 2.6.1.42). Catalysed by branched-chain amino acid aminotransferase: AGABI2DRAFT_190047 (AGABI2DRAFT190047), AGABI2DRAFT_195528 (AGABI2DRAFT195528).
(2) 3-Methyl-2-oxobutanoic acid => 2-Dehydropantoate. 5,10-Methylenetetrahydrofolate + 3-Methyl-2-oxobutanoic acid + H2O <=> Tetrahydrofolate + 2-Dehydropantoate (R01226, EC 2.1.2.11). Catalysed by 3-methyl-2-oxobutanoate hydroxymethyltransferase: AGABI2DRAFT_67765 (AGABI2DRAFT67765).
(3) 2-Dehydropantoate <=> (R)-Pantoate. (R)-Pantoate + NADP+ <=> 2-Dehydropantoate + NADPH + H+ (R02472, EC 1.1.1.169). Catalysed by 2-dehydropantoate 2-reductase: AGABI2DRAFT_196867 (AGABI2DRAFT196867).
(4) New starting compound: L-Aspartate => beta-Alanine. Reaction R00489. No gene is listed for this step.
(5) (R)-Pantoate + beta-Alanine => Pantothenate. Reaction R02473. No gene is listed for this step.

## Further reactions
- 3-Aminopropanal => beta-Alanine. 3-Aminopropanal + NAD+ + H2O <=> beta-Alanine + NADH + H+ (R00904, EC 1.2.1.3). Catalysed by aldehyde dehydrogenase (NAD+): AGABI2DRAFT_123293 (AGABI2DRAFT123293), AGABI2DRAFT_135276 (AGABI2DRAFT135276), AGABI2DRAFT_148348 (AGABI2DRAFT148348), AGABI2DRAFT_181641 (AGABI2DRAFT181641), AGABI2DRAFT_188299 (AGABI2DRAFT188299), AGABI2DRAFT_195248 (AGABI2DRAFT195248), AGABI2DRAFT_196116 (AGABI2DRAFT196116), AGABI2DRAFT_196129 (AGABI2DRAFT196129), AGABI2DRAFT_196132 (AGABI2DRAFT196132), AGABI2DRAFT_212840 (AGABI2DRAFT212840), AGABI2DRAFT_71215 (AGABI2DRAFT71215), AGABI2DRAFT_73468 (AGABI2DRAFT73468), AGABI2DRAFT_73831 (AGABI2DRAFT73831), AGABI2DRAFT_79306 (AGABI2DRAFT79306).
- CoA + Apo-[acyl-carrier protein] => Acyl-carrier protein + Adenosine 3',5'-bisphosphate. CoA + Apo-[acyl-carrier protein] <=> Adenosine 3',5'-bisphosphate + Acyl-carrier protein (R01625, EC 2.7.8.-). Catalysed by 4'-phosphopantetheinyl transferase: AGABI2DRAFT_219279 (AGABI2DRAFT219279).
- Pyruvate => (S)-2-Acetolactate. (S)-2-Acetolactate + CO2 <=> 2 Pyruvate (R00226, EC 2.2.1.6). Catalysed by acetolactate synthase I/II/III large subunit: AGABI2DRAFT_210833 (AGABI2DRAFT210833).
- (S)-2-Acetolactate => (R)-2,3-Dihydroxy-3-methylbutanoate. (R)-2,3-Dihydroxy-3-methylbutanoate + NADP+ <=> (S)-2-Acetolactate + NADPH + H+ (R04439, EC 1.1.1.86). Catalysed by ketol-acid reductoisomerase: AGABI2DRAFT_65664 (AGABI2DRAFT65664).
- (R)-2,3-Dihydroxy-3-methylbutanoate => 3-Methyl-2-oxobutanoic acid. (R)-2,3-Dihydroxy-3-methylbutanoate <=> 3-Methyl-2-oxobutanoic acid + H2O (R04441, EC 4.2.1.9). Catalysed by dihydroxy-acid dehydratase: AGABI2DRAFT_178210 (AGABI2DRAFT178210), AGABI2DRAFT_193693 (AGABI2DRAFT193693).
- Pantetheine => Pantetheine 4'-phosphate. ATP + Pantetheine <=> ADP + Pantetheine 4'-phosphate (R02971, EC 2.7.1.33). Catalysed by type II pantothenate kinase: AGABI2DRAFT_197040.
- N-((R)-Pantothenoyl)-L-cysteine => (R)-4'-Phosphopantothenoyl-L-cysteine. ATP + N-((R)-Pantothenoyl)-L-cysteine <=> ADP + (R)-4'-Phosphopantothenoyl-L-cysteine (R04391, EC 2.7.1.33). Catalysed by type II pantothenate kinase: AGABI2DRAFT_197040.

## Compounds on the reference map, across all species
CoA; Pyruvate; L-Aspartate; Adenosine 3',5'-bisphosphate; L-Cysteine; beta-Alanine; Uracil; 3-Methyl-2-oxobutanoic acid; L-Valine; Acyl-carrier protein; 5,6-Dihydrouracil; (R)-Pantoate; Spermine; Pantetheine; Pantothenate; Dephospho-CoA; 2-Dehydropantoate; (R)-4-Dehydropantoate; (R)-3,3-Dimethylmalate; Pantetheine 4'-phosphate; 3-Ureidopropionate; D-4'-Phosphopantothenate; Apo-[acyl-carrier protein]; N-((R)-Pantothenoyl)-L-cysteine; (R)-2,3-Dihydroxy-3-methylbutanoate; (R)-4'-Phosphopantothenoyl-L-cysteine; 3-Aminopropanal; Pantothenol; (S)-2-Acetolactate; (R)-4-Phosphopantoate

## Related pathways
- Glycolysis / Gluconeogenesis; Pyrimidine metabolism; Alanine, aspartate and glutamate metabolism; Cysteine and methionine metabolism; Arginine and proline metabolism; beta-Alanine metabolism; Propanoate metabolism
